Fluorobenzoate degradation in Escherichia fergusonii (strain ATCC 35469 / DSM 13698 / CDC 0568-73)
Subsystem of Path2Models BMID000000141361, a genome-scale metabolic model of Escherichia fergusonii (strain ATCC 35469 / DSM 13698 / CDC 0568-73). It holds 13 reactions and 8 genes.
The model assigns no subsystems; reactions are grouped by the KEGG pathway of their KEGG reaction, so a group may be only a fragment of its pathway. Arrows are two-way because the pipeline did not curate directions.

1. 5-fluoromuconolactone lactonohydrolase (MNXR60664_i), EC 3.1.1.45
   H2O + 5-Fluoromuconolactone <=> 2 H(+) + maleylacetate + fluoride  (intracellular)
   Genes: EFER_2942 or EFER_3656

2. 4-fluoromuconolactone lactonohydrolase (MNXR60665_i), EC 3.1.1.45
   H2O + 4-Fluoromuconolactone <=> 2 H(+) + maleylacetate + fluoride  (intracellular)
   Genes: EFER_2942 or EFER_3656

3. 3-fluorocatechol:oxygen 1,2-oxidoreductase (MNXR17853_i), EC 1.13.11.1
   2 H(+) + 2-fluoromuconate <=> dioxygen + 3-fluorocatechol  (intracellular)
   Genes: EFER_1481

4. 3-fluorocyclohexadiene-cis,cis-1,2-diol-1-carboxylate:NAD+oxidoreductase (decarboxylating) (MNXR60658_i), EC 1.3.1.25
   H(+) + NAD(+) + 3-Fluorocyclohexadiene-cis,cis-1,2-diol-1-carboxylate <=> H(+) + NADH(2-) + CO(2) + 3-fluorocatechol  (intracellular)
   Genes: EFER_1485

5. 4-fluorocyclohexadiene-cis,cis-1,2-diol-1-carboxylate:NAD+oxidoreductase (decarboxylating) (MNXR60660_i), EC 1.3.1.25
   H(+) + NAD(+) + 4-Fluorocyclohexadiene-cis,cis-1,2-diol-1-carboxylate <=> H(+) + NADH(2-) + CO(2) + 4-Fluorocatechol  (intracellular)
   Genes: EFER_1485

6. 5-Fluorocyclohexadiene-cis,cis-1,2-diol-1-carboxylate:NAD+oxidoreductase (decarboxylating) (MNXR60659_i), EC 1.3.1.25
   H(+) + NAD(+) + 5-Fluorocyclohexadiene-cis,cis-1,2-diol-1-carboxylate <=> H(+) + NADH(2-) + CO(2) + 4-Fluorocatechol  (intracellular)
   Genes: EFER_1485

7. 4-fluorocatechol:oxygen 1,2-oxidoreductase (MNXR44384_i), EC 1.13.11.1
   2 H(+) + 3-Fluoro-cis,cis-muconate <=> dioxygen + 4-Fluorocatechol  (intracellular)
   Genes: EFER_1481

8. 3-fluorobenzoate,NADH:oxygen oxidoreductase (1,2-hydroxylating) (MNXR44379_i), EC 1.14.12.10
   H(+) + NADH(2-) + dioxygen + 3-fluorobenzoate <=> NAD(+) + 5-Fluorocyclohexadiene-cis,cis-1,2-diol-1-carboxylate  (intracellular)
   Genes: EFER_1482 or EFER_1483 or EFER_1484

9. 4-fluorobenzoate,NADH:oxygen oxidoreductase (1,2-hydroxylating) (MNXR44380_i), EC 1.14.12.10
   H(+) + NADH(2-) + dioxygen + 4-fluorobenzoate <=> NAD(+) + 4-Fluorocyclohexadiene-cis,cis-1,2-diol-1-carboxylate  (intracellular)
   Genes: EFER_1482 or EFER_1483 or EFER_1484

10. 2-fluorobenzoate,NADH:oxygen oxidoreductase (1,2-hydroxylating) (MNXR44376_i), EC 1.14.12.10
   H(+) + NADH(2-) + dioxygen + 2-fluorobenzoate <=> NAD(+) + 2-Fluorocyclohexadiene-cis,cis-1,2-diol-1-carboxylate  (intracellular)
   Genes: EFER_1482 or EFER_1483 or EFER_1484

11. 2-fluorobenzoate,NADH:oxygen oxidoreductase (1,2-hydroxylating) (MNXR44377_i), EC 1.14.12.10
   H(+) + NADH(2-) + dioxygen + 2-fluorobenzoate <=> NAD(+) + 6-Fluorocyclohexadiene-cis,cis-1,2-diol-1-carboxylate  (intracellular)
   Genes: EFER_1482 or EFER_1483 or EFER_1484

12. 3-fluorobenzoate,NADH:oxygen oxidoreductase (1,2-hydroxylating) (MNXR44378_i), EC 1.14.12.10
   H(+) + NADH(2-) + dioxygen + 3-fluorobenzoate <=> NAD(+) + 3-Fluorocyclohexadiene-cis,cis-1,2-diol-1-carboxylate  (intracellular)
   Genes: EFER_1482 or EFER_1483 or EFER_1484

13. 4-fluoromuconolactone lyase (decyclizing) (MNXR44385_i), EC 5.5.1.1
   H(+) + 3-Fluoro-cis,cis-muconate <=> 4-Fluoromuconolactone  (intracellular)
   Genes: EFER_1479